Valine, leucine, and isoleucine metabolism in Homo sapiens
Subsystem of blankName (saracardoso/Metabolic_Models), a genome-scale metabolic model of Homo sapiens. It holds 52 reactions and 48 genes.

reaction | equation | compartment | EC | gene rule | PMID
MAR03747 | AKG + valine → 3-methyl-2-oxobutyrate + glutamate | cytosol | 2.6.1.42 | BCAT1 | -
Formation of 2-Hydroxy-Isovalerate | 3-methyl-2-oxobutyrate + H+ + NADH ⇌ NAD+ + 2-Hydroxy-Isovalerate | cytosol | 1.1.1.27 | (LDHB and LDHA) or LDHB or LDHA or UEVLD or LDHC or LDHAL6A or LDHAL6B | 1429566
MAR03777 | AKG + isoleucine → 2-oxo-3-methylvalerate + glutamate | cytosol | 2.6.1.42 | BCAT1 | -
Formation of 2-Hydroxy-3-Methyl-Valerate | 2-oxo-3-methylvalerate + H+ + NADH → NAD+ + 2-Hydroxy-3-Methyl-Valerate | cytosol | 1.1.1.27 | (LDHB and LDHA) or LDHB or LDHA or UEVLD or LDHC or LDHAL6A or LDHAL6B | 1429566 Closed in the default model.
MAR04797 | 2-methyl-3-oxopropanoate + H2O + NAD+ → 2 H+ + methylmalonate + NADH | cytosol | 1.2.1.3 | ALDH3A2 or ALDH2 or ALDH1B1 or ALDH9A1 or ALDH7A1 | 10947204, 10989432, 1527093, 16683190, 8120000, 8155713, 8634152, 9787093 Closed in the default model.
MAR06923 | AKG + leucine → 4-methyl-2-oxopentanoate + glutamate | cytosol | 2.6.1.42, 2.6.1.6 | BCAT1 | -
MAR06924 | 4-methyl-2-oxopentanoate + O2 → beta-hydroxy-beta-methylbutyrate + CO2 | cytosol | 1.13.11.- | ALOXE3 or ALOX12B or IDO2 | 11027593, 11027593, 11027593, 11027593
MAR03769 | 3-methylcrotonyl-CoA + ubiquinol ⇌ isovaleryl-CoA + ubiquinone | mitochondria | 1.3.8.4 | IVD | 3597357, 9214289
MAR03773 | 3-methylcrotonyl-CoA + ATP + HCO3- → 3-methylglutaconyl-CoA + ADP + H+ + Pi | mitochondria | 6.4.1.4 | MCCC1 and MCCC2 | 11401427 Closed in the default model.
MAR03775 | 3-methylglutaconyl-CoA + H2O → HMG-CoA | mitochondria | 4.2.1.18 | AUH | 3071703 Closed in the default model.
Formation of 3-Methyl-Glutaconate | 3-methylglutaconyl-CoA + H2O → CoA + H+ + 3-Methyl-Glutaconate | mitochondria | - | - | 7603789 Closed in the default model.
MAR03790 | 2-methyl-3-oxopropanoate + H2O + O2 → H+ + H2O2 + methylmalonate | cytosol | 1.2.3.1 | AOX1 | 11569919, 16143537 Closed in the default model.
Glycine N-Acyltransferase, Phenylacetate | glycine + phenylacetyl-CoA → CoA + H+ + Phenylacetylglycine_phacgly | cytosol | 2.3.1.13 | - | - Closed in the default model.
Formation of 3-Hydroxy-3-Methyl-Glutarate | H2O + HMG-CoA → CoA + H+ + 3-Hydroxy-3-Methyl-Glutarate | cytosol | - | - | 11755680, 20470824
Formation of 3-Methyl-Glutarate | H+ + NADPH + 3-Methyl-Glutaconate → NADP+ + 3-Methyl-Glutarate | cytosol | - | - | 20882351, 21050883 Closed in the default model.
Formation of 3-Hydroxy-Isovalerate | H2O + 3-Hydroxyisovaleryl Coenzyme A → CoA + H+ + 3-Hydroxyisovaleric Acid | mitochondria | - | - | 4684367, 7116632 Closed in the default model.
MAR03206 | 2-methylacetoacetyl-CoA + CoA → acetyl-CoA + propanoyl-CoA | mitochondria | 2.3.1.16 | HADHA and HADHB and ACAA2 | 10064897, 1121274, 15043762, 2575092, 6378901, 7958339
Acetylation of Isoleucine | acetyl-CoA + isoleucine → CoA + H+ + Acetyl Isoleucine (Chemspider Id: 9964364) | mitochondria | - | - | 24816252 Closed in the default model.
Acetylation of Leucine | acetyl-CoA + leucine → CoA + H+ + N-Acetylleucine | mitochondria | - | - | 24816252 Closed in the default model.
MAR03208 | ATP + HCO3- + propanoyl-CoA → ADP + H+ + methylmalonyl-CoA + Pi | mitochondria | 6.4.1.3 | PCCB and PCCA | 2740237, 6765947
MAR03213 | methylmalonyl-CoA → (R)-methylmalonyl-CoA | mitochondria | 5.1.99.1 | MCEE | 11481338, 2862845, 3071715, 13934211, 11481338 Closed in the default model.
MAR03215 | (R)-methylmalonyl-CoA → succinyl-CoA | mitochondria | 5.4.99.2 | MMUT | 2453061, 6124211, 9285782 Closed in the default model.
MAR08787 | H+ + methylmalonyl-CoA → CO2 + propanoyl-CoA | mitochondria | 4.1.1.9 | MLYCD | - Closed in the default model.
MAR03211 | propanoyl-CoA + ubiquinone → acrylyl-CoA + ubiquinol | mitochondria | 1.3.8.7 | ACADM | 10502673, 3597357, 4062874 Closed in the default model.
MAR03796 | AMP + H+ + propanoyl-CoA → CoA + propinol adenylate | mitochondria | 6.2.1.1, 6.2.1.17 | ACSS3 or ACSS2 or ACSS1 | 10843999, 1924964, 2009071, 2884217, 7341659 Closed in the default model.
(S)-Methylmalonyl Coenzyme A Hydrolase | H2O + methylmalonyl-CoA ⇌ CoA + H+ + methylmalonate | mitochondria | 3.1.2.17 | - | 3071714, 6885824
MAR03763 | CoA + H+ + methylmalonate → (R)-methylmalonyl-CoA + H2O | mitochondria | 3.1.2.17, 1.2.1.18 | ALDH6A1 | 3071714, 6885824 Closed in the default model.
MAR03744 | AKG + valine → 3-methyl-2-oxobutyrate + glutamate | mitochondria | 2.6.1.42 | BCAT2 | 12234469, 12504794, 8938168, 9681479, 974100 Closed in the default model.
MAR03748 | 3-methyl-2-oxobutyrate + CoA + NAD+ → CO2 + isobutyryl-CoA + NADH | mitochondria | 1.2.1.25 | BCKDHB and TMEM91 and BCKDHA | - Closed in the default model.
MAR03751 | isobutyryl-CoA + ubiquinone → methacrylyl-CoA + ubiquinol | mitochondria | 1.3.8.1, 1.3.99.12 | ACADS or ACADSB | 12855692, 6401712, 6874697, 3597357 Closed in the default model.
MAR03753 | H2O + methacrylyl-CoA → 3-hydroxyisobutyryl-CoA | mitochondria | 4.2.1.17 | HADHA and EHHADH and ECHS1 | 10671535, 12467702
MAR03755 | 3-hydroxyisobutyryl-CoA + H2O → 3-hydroxyisobutyrate + CoA + H+ | mitochondria | 3.1.2.4 | HIBCH | 11580916, 8188708
MAR03757 | 3-hydroxyisobutyrate + NAD+ → 2-methyl-3-oxopropanoate + H+ + NADH | mitochondria | 1.1.1.31, 1.1.1.35 | HSD17B10 or HIBADH or HADH | 10329704, 10989433, 16466957, 16794601, 6773478, 8313870, 8687463
MAR03761 | 2-methyl-3-oxopropanoate + CoA + NAD+ → (R)-methylmalonyl-CoA + H+ + NADH | mitochondria | 1.2.1.18 | ALDH6A1 | 10989432, 2768248 Closed in the default model.
MAR03795 | 2-methyl-3-oxopropanoate + CoA + NAD+ → CO2 + NADH + propanoyl-CoA | mitochondria | 1.2.1.27 | ALDH6A1 | 10989432, 1527093, 2768248, 8120000 Closed in the default model.
MAR08088 | 2-methyl-3-oxopropanoate + glutamate ⇌ AKG + L-3-amino-isobutanoate | mitochondria | 2.6.1.22 | ABAT | -
MAR03778 | AKG + isoleucine → 2-oxo-3-methylvalerate + glutamate | mitochondria | 2.6.1.42 | BCAT2 | 12234469, 12504794, 8938168, 9681479, 974100 Closed in the default model.
MAR06419 | 2-oxo-3-methylvalerate + H+ + lipoamide → CO2 + S-(2-methylbutanoyl)-dihydrolipoamide | mitochondria | 1.2.4.4 | BCKDHB and TMEM91 and BCKDHA | 11839747, 12387880, 15576032 Closed in the default model.
MAR06420 | CoA + S-(2-methylbutanoyl)-dihydrolipoamide → 2-methylbutyryl-CoA + dihydrolipoamide | mitochondria | 2.3.1.168 | DBT | 1943690 Closed in the default model.
MAR03783 | 2-methylbutyryl-CoA + ubiquinone ⇌ tiglyl-CoA + ubiquinol | mitochondria | 1.3.8.1, 1.3.99.12 | ACADS or ACADSB | 6401712
MAR03785 | H2O + tiglyl-CoA → (S)-3-hydroxy-2-methylbutyryl-CoA | mitochondria | 4.2.1.17 | HADHA and EHHADH and ECHS1 | 10671535, 12467702
MAR03823 | (S)-3-hydroxy-2-methylbutyryl-CoA + NAD+ ⇌ 2-methylacetoacetyl-CoA + H+ + NADH | mitochondria | 1.1.1.178, 1.1.1.35 | HSD17B10 or HADH | 10329704, 7639524, 8687463
Formation of 2-Methyl-3-Hydroxy-Butyrate | (S)-3-hydroxy-2-methylbutyryl-CoA + H2O → CoA + H+ + 2-Methyl-3-Hydroxy-Butyrate | mitochondria | - | - | 10755375, 1861461, 8487503 Closed in the default model.
MAR03780 | 2-oxo-3-methylvalerate + CoA + NAD+ → 2-methylbutyryl-CoA + CO2 + NADH | mitochondria | 1.2.1.25 | BCKDHB and TMEM91 and BCKDHA | - Closed in the default model.
MAR03792 | 2-methyl-3-oxopropanoate + glutamate → AKG + D-3-amino-isobutanoate | mitochondria | 2.6.1.22, 2.6.1.40 | AGXT2 or ABAT | 5773299 Closed in the default model.
MAR03765 | AKG + leucine → 4-methyl-2-oxopentanoate + glutamate | mitochondria | 2.6.1.42, 2.6.1.6 | BCAT2 | 12234469, 12504794, 8938168, 9681479, 974100 Closed in the default model.
MAR06421 | 4-methyl-2-oxopentanoate + H+ + lipoamide → CO2 + S-(3-methylbutanoyl)-dihydrolipoamide | mitochondria | 1.2.4.4 | BCKDHB and TMEM91 and BCKDHA | 11839747, 12387880, 15576032 Closed in the default model.
MAR06422 | CoA + S-(3-methylbutanoyl)-dihydrolipoamide → dihydrolipoamide + isovaleryl-CoA | mitochondria | 2.3.1.168 | DBT | 1943690 Closed in the default model.
MAR03767 | 4-methyl-2-oxopentanoate + CoA + NAD+ → CO2 + isovaleryl-CoA + NADH | mitochondria | 1.2.1.25 | BCKDHB and TMEM91 and BCKDHA | -
MAR03759 | 2-methyl-3-oxopropanoate + H2O + NAD+ → 2 H+ + methylmalonate + NADH | mitochondria | 1.2.1.3, 1.2.3.1 | ALDH3A2 or ALDH2 or ALDH1B1 or AOX1 or ALDH9A1 or ALDH7A1 | 10947204, 10989432, 1527093, 16683190, 8120000, 8155713, 8634152, 9787093 Closed in the default model.
MAR06416 | 3-methyl-2-oxobutyrate + H+ + lipoamide → CO2 + S-(2-methylpropanoyl)-dihydrolipoamide | mitochondria | 1.2.4.4 | BCKDHB and TMEM91 and BCKDHA | 11839747, 12387880, 15576032 Closed in the default model.
MAR06417 | CoA + S-(2-methylpropanoyl)-dihydrolipoamide → dihydrolipoamide + isobutyryl-CoA | mitochondria | 2.3.1.168 | DBT | 9665099, 2699399, 9665099, 2699399 Closed in the default model.